Methionine and cysteine metabolism in Escherichia coli KTE40
Subsystem of AGORA2 Escherichia coli KTE40, a genome-scale metabolic model of Escherichia coli KTE40, version 2.01. It holds 31 reactions and 40 genes.

- L-homoserine + Succinyl-CoA → CoA + O-Succinyl-L-homoserine in the cytosol. homoserine O-succinyltransferase (EC 2.3.1.46), encoded by 1169357.3.4127.peg.
- L-cysteine + O-Succinyl-L-homoserine ⇌ L-cystathionine + H+ + Succinate in the cytosol. O-succinylhomoserine lyase reversible (EC 4.2.99.9), encoded by WGA_RS16490 or WP_001295694.1.
- L-cystathionine + H2O → L-homocysteine + Ammonium + Pyruvate in the cytosol. cystathionine b-lyase (EC 4.4.1.8), encoded by WGA_RS21200.
- S-Adenosyl-L-homocysteine + H2O ⇌ Adenosine + L-homocysteine in the cytosol. Adenosylhomocysteinase (EC 3.3.1.1), encoded by WP_000891621.1.
- L-homocysteine + L-serine → L-cystathionine + H2O in the cytosol. Cystathionine Beta-Synthase (EC 4.2.1.22), encoded by 1169357.3.2506_5.peg or 1169357.3.2514_7.peg.
- S-Adenosyl-L-methionine + L-homocysteine → S-Adenosyl-L-homocysteine + H+ + L-methionine in the cytosol. homocysteine S-methyltransferase (EC 2.1.1.10), encoded by 1169357.3.12.peg.
- 5 Methyltetrahydropteroyltri L glutamate + S-Adenosyl-L-homocysteine + H+ ⇌ S-Adenosyl-L-methionine + Tetrahydropteroyltri L glutamate in the cytosol. Methyltransferase (EC 2.1.1.-), encoded by WP_000153983.1 or WGA_RS17235.
- S-Adenosyl-L-methionine + (S)-Coclaurine ⇌ S-Adenosyl-L-homocysteine + H+ + (S)-N-Methylcoclaurine in the cytosol. S-adenosyl-L-methionine:(S)-coclaurine-N-methyltransferase, encoded by WP_001286597.1 or WGA_RS05530.
- S-Adenosyl-L-homocysteine + H2O ⇌ Adenine + S-Ribosyl-L-homocysteine in the cytosol. S-adenosylhomocysteine nucleosidase reversible (EC 3.2.2.9), encoded by WGA_RS13645 and WGA_RS13645.
- S-Ribosyl-L-homocysteine → 4,5-dihydroxy-2,3-pentanedione + L-homocysteine in the cytosol. S-ribosylhomocysteine cleavage enzyme (EC 4.4.1.21), encoded by WGA_RS22740 or WP_001130211.1.
- L-homocysteine + S-Methyl-L-methionine → H+ + 2 L-methionine in the cytosol. Homocysteine Methyltransferase (EC 2.1.1.10), encoded by WGA_RS23565 or WP_000081352.1.
- ATP + H2O + L-methionine → S-Adenosyl-L-methionine + phosphate + Diphosphate in the cytosol. Methionine Adenosyltransferase (EC 2.5.1.6), encoded by WGA_RS21585.
- 3 S-Adenosyl-L-methionine ⇌ 3 5-Methylthioadenosine + 4 H+ + Nicotianamine in the cytosol. S-adenosyl-L-methionine:S-adenosyl-L-methionine 3-amino-3-carboxypropyltransferase, encoded by WGA_RS00855.
- H2O + L-methionine → 2-Oxobutanoate + Methanethiol + Ammonium in the cytosol. methionine g lyase (EC 4.4.1.11), encoded by WGA_RS03265.
- H2O + O-Succinyl-L-homoserine ⇌ 2-Oxobutanoate + H+ + Ammonium + Succinate in the cytosol. O-succinylhomoserine lyase (elimination), reversible (EC 4.2.99.9), encoded by WGA_RS16490 or WP_001295694.1.
- L-methionine ⇌ 2-Aminobut-2-enoate + Methanethiol in the cytosol. L-methionine methanethiol-lyase, encoded by WGA_RS03265.
- L-Methionine Sulfoxide + Reduced thioredoxin ⇌ H2O + L-methionine + Oxidized thioredoxin in the cytosol. L-methionine-S-oxide reductase, reversible (EC 1.8.4.13, 1.8.4.14), encoded by WGA_RS15075.
- O-Acetyl-L-serine + Reduced thioredoxin + thiosulfate(2-) ⇌ Acetate + L-cysteine + H+ + Sulfite + Oxidized thioredoxin in the cytosol. cysteine synthase (Thiosulfate) (EC 2.5.1.47), encoded by WGA_RS00855.
- L-cysteine + H2O → Hydrogen sulfide + Ammonium + Pyruvate in the cytosol. Cysteine Desulfhydrase (EC 4.4.1.1), encoded by WGA_RS21200.
- O-Acetyl-L-serine + Hydrogen sulfide → Acetate + L-cysteine + H+ in the cytosol. cysteine synthase (EC 2.5.1.47), encoded by 1169357.3.2506_5.peg or 1169357.3.2514_7.peg.
- O-Acetyl-L-homoserine + L-cysteine → Acetate + L-cystathionine + H+ in the cytosol. O-Acetyl-L-homoserine succinate-lyase (adding cysteine) (EC 2.5.1.48), encoded by 1169357.3.4060.peg.
- 3-Sulfolactate ⇌ H+ + Pyruvate + Sulfite in the cytosol. 3-sulfolactate bisulfite-lyase, encoded by WGA_RS04575 or WP_001237796.1.
- 3-mercaptopyruvate + Sulfite → Pyruvate + thiosulfate(2-) in the cytosol. 3-Mercaptopyruvate:Cyanide Sulfurtransferase (EC 2.8.1.2), encoded by WP_000951213.1 or WGA_RS09395.
- 5-Methyltetrahydrofolate + L-homocysteine → H+ + L-methionine + 5,6,7,8-Tetrahydrofolate in the cytosol. Methionine Synthase (EC 2.1.1.13), encoded by 1169357.3.4133.peg.
- 5 Methyltetrahydropteroyltri L glutamate + L-homocysteine → L-methionine + Tetrahydropteroyltri L glutamate in the cytosol. 5 methyltetrahydropteroyltriglutamate homocysteine S methyltransferase (EC 2.1.1.14), encoded by 1169357.3.3906_18.peg.
- 3-Mercaptolactate + NAD+ ⇌ H+ + 3-mercaptopyruvate + NADH in the cytosol. 3-Mercaptolactate:NAD+ Oxidoreductase (EC 1.1.1.27), encoded by WGA_RS18225.
- hydrogen cyanide + 3-mercaptopyruvate → H+ + Pyruvate + thiocyanate in the cytosol. 3-Mercaptopyruvate Sulfurtransferase (EC 2.8.1.2), encoded by WGA_RS09395 or WP_000951213.1.
- Phosphoadenosine phosphosulfate + Reduced thioredoxin → 2 H+ + adenosine 3,5-bismonophosphate(4-) + Sulfite + Oxidized thioredoxin in the cytosol. RE3009C, encoded by (WGA_RS22400 and unknown gene) or (WP_000526503.1 or WP_000213028.1 or WP_000534630.1).
- Acetyl-CoA + L-serine → O-Acetyl-L-serine + CoA in the cytosol. Serine acetyltransferase (EC 2.3.1.30), encoded by 1169357.3.252_4.peg or 1169357.3.3711_1.peg.
- 2-keto-4-methylthiobutyrate + L-glutamate → 2-Oxoglutarate + L-methionine in the cytosol. 2-keto-4-methylthiobutyrate transamination (EC 2.6.1.5, 2.6.1.57), encoded by WGA_RS10350.
- L-serine → Ammonium + Pyruvate in the cytosol. L-Serine Ammonia-Lyase Ec:4.3.1.17, encoded by WP_000624298.1 or ((WGA_RS03780 or WGA_RS20620 or WGA_RS22225) and (WGA_RS20620 or WGA_RS03780 or WGA_RS22225)).

Genes: WP_000153983.1, WGA_RS17235, WP_000891621.1, WGA_RS13645, WP_001286597.1, WGA_RS05530, WGA_RS00855, WGA_RS21200, 1169357.3.2506_5.peg, 1169357.3.2514_7.peg, 1169357.3.12.peg, WGA_RS23565, WP_000081352.1, WP_000951213.1, WGA_RS09395, 1169357.3.4127.peg, WGA_RS18225, WGA_RS21585, 1169357.3.4060.peg, WGA_RS03265, 1169357.3.4133.peg, WGA_RS15075, 1169357.3.3906_18.peg, WGA_RS22400, WP_000526503.1, WP_000213028.1, WP_000534630.1, WGA_RS22740, WP_001130211.1, 1169357.3.252_4.peg, 1169357.3.3711_1.peg, WGA_RS16490, WP_001295694.1, WGA_RS04575, WP_001237796.1, WGA_RS10350, WP_000624298.1, WGA_RS03780, WGA_RS20620, WGA_RS22225